One subsystem of lane122s000606_bin.1.o (franciscozorrilla/soil_auxo), a genome-scale metabolic model of an organism or community that the file does not name: 7 reactions and 3 genes.
The model file names no subsystems; reactions are grouped by the subsystem or pathway that their identifiers have in BiGG, VMH, KEGG or MetaCyc, so a group may be only a fragment of its pathway.

1. Murein D,D-carboxypeptidase (murein5p3p) (periplasm), EC 3.4.16.4
   H2O + Two linked disacharide pentapeptide and tripeptide murein units (uncrosslinked, middle of chain) -> D-Alanine + Two linked disacharide tetrapeptide and tripeptide murein units (uncrosslinked, middle of chain)  (periplasm)

2. Murein polymerizing transglycosylase
   2 Undecaprenyl-diphospho-N-acetylmuramoyl-(N-acetylglucosamine)-L-ala-D-glu-meso-2,6-diaminopimeloyl-D-ala-D-ala [cytosol] -> 2 H+ [cytosol] + Two linked disacharide pentapeptide murein units (uncrosslinked, middle of chain) [periplasm] + 2 Undecaprenyl diphosphate [cytosol]
   Genes: k141_270802_flag_1_multi_4_0000_len_2003_3 or k141_505139_flag_1_multi_2_0000_len_2606_3 or k141_599772_flag_1_multi_3_0000_len_5595_4

3. Murein crosslinking transpeptidase 1B:(A2pm->A2pm) (periplasm)
   Two linked disacharide pentapeptide murein units (uncrosslinked, middle of chain) -> D-Alanyl-D-alanine + Two disacharide linked murein units, pentapeptide corsslinked tripeptide (A2pm->A2pm) (middle of chain)  (periplasm)

4. Murein L,D-carboxypeptidase (murein5px3p) (periplasm), EC 3.4.17.13
   H2O + Two disacharide linked murein units, pentapeptide corsslinked tripeptide (A2pm->A2pm) (middle of chain) -> D-Alanyl-D-alanine + Two disacharide linked murein units, tripeptide crosslinked tripeptide (A2pm->A2pm) (middle of chain)  (periplasm)

5. Murein polymerizing transglycosylase 2 (three linked units)
   Two linked disacharide pentapeptide murein units (uncrosslinked, middle of chain) [periplasm] + Undecaprenyl-diphospho-N-acetylmuramoyl-(N-acetylglucosamine)-L-ala-D-glu-meso-2,6-diaminopimeloyl-D-ala-D-ala [cytosol] -> H+ [cytosol] + Three linked disacharide pentapeptide murein units (uncrosslinked, middle of chain) [periplasm] + Undecaprenyl diphosphate [cytosol]
   Genes: k141_599772_flag_1_multi_3_0000_len_5595_4

6. Murein crosslinking transpeptidase 1A:(A2pm->D-ala) (periplasm)
   Three linked disacharide pentapeptide murein units (uncrosslinked, middle of chain) -> 2 D-Alanine + Three disacharide linked murein units (pentapeptide crosslinked tetrapeptide (A2pm->D-ala) tetrapeptide corsslinked tetrapeptide (A2pm->D-ala)) (middle of chain)  (periplasm)

7. Murein D,D-carboxypeptidase (murein5px4px4p) (periplasm), EC 3.4.16.4
   H2O + Three disacharide linked murein units (pentapeptide crosslinked tetrapeptide (A2pm->D-ala) tetrapeptide corsslinked tetrapeptide (A2pm->D-ala)) (middle of chain) -> D-Alanine + Three disacharide linked murein units (tetrapeptide crosslinked tetrapeptide (A2pm->D-ala) & tetrapeptide corsslinked tetrapeptide (A2pm->D-ala)) (middle of chain)  (periplasm)

Genes: k141_270802_flag_1_multi_4_0000_len_2003_3, k141_505139_flag_1_multi_2_0000_len_2606_3, k141_599772_flag_1_multi_3_0000_len_5595_4

Subsystem: Murein Biosynthesis